AGORA2 Ureaplasma urealyticum serovar 9 str ATCC 33175: Vitamin B2 metabolism
Organism: Ureaplasma urealyticum serovar 9 str ATCC 33175
3 reactions and 2 genes.

reaction | equation | compartment | EC | gene rule | PMID
GTP diphosphokinase | ATP + GTP → AMP + Guanosine 3-diphosphate 5-triphosphate + H+ | cytosol | 2.7.6.5 | UUR9_RS01600 | -
Riboflavin Kinase | ATP + Riboflavin → ADP + FMN + H+ | cytosol | 2.7.1.26 | 550773.4.735_17_19.peg | -
FMN Adenylyltransferase | ATP + FMN + H+ → FAD + Diphosphate | cytosol | 2.7.7.2 | 550773.4.735_17_19.peg | -

Genes: 550773.4.735_17_19.peg, UUR9_RS01600